# Cardiolipin Biosynthesis CL(18:1(9Z)/18:1(9Z)/22:6(4Z,7Z,10Z,13Z,16Z,19Z)/20:4(5Z,8Z,11Z,14Z)) (SMP0079291, PW080307)

Organism: Bos taurus
Category: Metabolic

## Summary
Cardiolipin (CL) is an important component of the inner mitochondrial membrane where it constitutes about 20% of the total lipid composition. It is essential for the optimal function of numerous enzymes that are involved in mitochondrial energy metabolism. (Wikipedia) Cardiolipin biosynthesis occurs mainly in the mitochondria, but there also exists an alternative synthesis route for CDP-diacylglycerol that takes place in the endoplasmic reticulum. This second route may supplement this pathway. All membrane-localized enzymes are coloured dark green in the image. First, dihydroxyacetone phosphate (or glycerone phosphate) from glycolysis is used by the cytosolic enzyme glycerol-3-phosphate dehydrogenase [NAD(+)] to synthesize sn-glycerol 3-phosphate. Second, the mitochondrial outer membrane enzyme glycerol-3-phosphate acyltransferase esterifies an acyl-group to the sn-1 position of sn-glycerol 3-phosphate to form 1-acyl-sn-glycerol 3-phosphate (lysophosphatidic acid or LPA). Third, the enzyme 1-acyl-sn-glycerol-3-phosphate acyltransferase converts LPA into phosphatidic acid (PA or 1,2-diacyl-sn-glycerol 3-phosphate) by esterifying an acyl-group to the sn-2 position of the glycerol backbone. PA is then transferred to the inner mitochondrial membrane to continue cardiolipin synthesis. Fourth, magnesium-dependent phosphatidate cytidylyltransferase catalyzes the conversion of PA into CDP-diacylglycerol. Fifth, CDP-diacylglycerol--glycerol-3-phosphate 3-phosphatidyltransferase synthesizes phosphatidylglycerophosphate (PGP). Sixth, phosphatidylglycerophosphatase and protein-tyrosine phosphatase dephosphorylates PGP to form phosphatidylglycerol (PG). Last, cardiolipin synthase catalyzes the synthesis of cardiolipin by transferring a phosphatidyl group from a second CDP-diacylglycerol to PG. It requires a divalent metal cation cofactor.

## Proteins
Glycerol-3-phosphate dehydrogenase [NAD(+)], cytoplasmic (GPD1, Q5EA88); Phosphatidate cytidylyltransferase 2 (CDS2, A0JNC1); Dihydroxyacetone phosphate acyltransferase (GNPAT, A4IF87); CDP-diacylglycerol--glycerol-3-phosphate 3-phosphatidyltransferase, mitochondrial (PGS1, Q2KJ28); CRLS1 protein (CRLS1, A5PJS7); Protein tyrosine phosphatase, mitochondrial 1 (PTPMT1, Q2NKZ7); 1-acyl-sn-glycerol-3-phosphate acyltransferase delta (AGPAT4, Q5E9R2)

## Metabolites
CDP-DG(18:1(9Z)/18:1(9Z)); CDP-DG(22:6(4Z,7Z,10Z,13Z,16Z,19Z)/20:4(5Z,8Z,11Z,14Z)); CL(18:1(9Z)/18:1(9Z)/22:6(4Z,7Z,10Z,13Z,16Z,19Z)/20:4(5Z,8Z,11Z,14Z)); Coenzyme A; Cytidine monophosphate; Cytidine triphosphate; Dihydroxyacetone phosphate; Glycerol 3-phosphate; Hydrogen Ion; LPA(18:1(9Z)/0:0); NAD; NADH; Oleoyl-CoA; PA(18:1(9Z)/18:1(9Z)); PG(18:1(9Z)/18:1(9Z)); PGP(18:1(9Z)/18:1(9Z)); Phosphate; Pyrophosphate; Water

## Reactions and transport
1. NADH + Dihydroxyacetone phosphate + Hydrogen Ion => NAD + Glycerol 3-phosphate; enzyme: Glycerol-3-phosphate dehydrogenase [NAD(+)], cytoplasmic (GPD1)
2. Oleoyl-CoA + Glycerol 3-phosphate => Coenzyme A + LPA(18:1(9Z)/0:0); enzyme: Dihydroxyacetone phosphate acyltransferase (GNPAT)
3. LPA(18:1(9Z)/0:0) + Oleoyl-CoA => Coenzyme A + PA(18:1(9Z)/18:1(9Z)); enzyme: 1-acyl-sn-glycerol-3-phosphate acyltransferase delta (AGPAT4)
4. Transport: PA(18:1(9Z)/18:1(9Z)) [Mitochondrial Outer Membrane] => PA(18:1(9Z)/18:1(9Z)) [Mitochondrial Inner Membrane]
5. Cytidine triphosphate + PA(18:1(9Z)/18:1(9Z)) => CDP-DG(18:1(9Z)/18:1(9Z)) + Pyrophosphate; enzyme: Phosphatidate cytidylyltransferase 2 (CDS2); EC 2.7.7.41
6. CDP-DG(18:1(9Z)/18:1(9Z)) + Glycerol 3-phosphate => Cytidine monophosphate + PGP(18:1(9Z)/18:1(9Z)); enzyme: CDP-diacylglycerol--glycerol-3-phosphate 3-phosphatidyltransferase, mitochondrial (PGS1); EC 2.7.8.5
7. Water + PGP(18:1(9Z)/18:1(9Z)) => PG(18:1(9Z)/18:1(9Z)) + Phosphate; enzyme: Protein tyrosine phosphatase, mitochondrial 1 (PTPMT1)
8. PG(18:1(9Z)/18:1(9Z)) + CDP-DG(22:6(4Z,7Z,10Z,13Z,16Z,19Z)/20:4(5Z,8Z,11Z,14Z)) => Cytidine monophosphate + CL(18:1(9Z)/18:1(9Z)/22:6(4Z,7Z,10Z,13Z,16Z,19Z)/20:4(5Z,8Z,11Z,14Z)); enzyme: CRLS1 protein (CRLS1)

## Linked pathways
Glycolysis via Dihydroxyacetone phosphate